NAD metabolism in Escherichia coli G58 1
Subsystem of AGORA2 Escherichia coli G58 1, a genome-scale metabolic model of Escherichia coli G58 1, version 2.01. It holds 18 reactions and 25 genes.

- L-aspartate + H2O + O2 -> Hydrogen peroxide + Ammonium + Oxaloacetate in the cytosol. L-aspartate oxidase (EC 1.4.3.16), encoded by WP_001094491.1 or BE95_RS08760.
- L-aspartate + Fumarate -> H+ + Iminoaspartate + Succinate in the cytosol. L-aspartate oxidase (EC 1.4.3.16), no gene assigned.
- Dihydroxyacetone phosphate + Iminoaspartate -> 2 H2O + phosphate + quinolinate(2-) in the cytosol. quinolinate synthase (EC 4.1.99.-), encoded by 754078.3.952.peg.
- 2 H+ + 5-Phospho-alpha-D-ribose 1-diphosphate + quinolinate(2-) -> CO2 + Nicotinate D-ribonucleotide + Diphosphate in the cytosol. Nicotinate-Nucleotide Diphosphorylase (Carboxylating) (EC 2.4.2.19), encoded by 754078.3.233.peg.
- ATP + H+ + Nicotinate D-ribonucleotide -> Deamino-NAD+ + Diphosphate in the cytosol. Nicotinate-Nucleotide Adenylyltransferase (EC 2.7.7.1, 2.7.7.18), encoded by 754078.3.810.peg.
- ATP + Deamino-NAD+ + Ammonium -> AMP + H+ + NAD+ + Diphosphate in the cytosol. NAD synthase (nh3) (EC 6.3.1.5, 6.3.5.1), encoded by 754078.3.2028.peg.
- ATP + Deamino-NAD+ + L-glutamine + H2O -> AMP + L-glutamate + H+ + NAD+ + Diphosphate in the cytosol. NAD Synthase (Glutamine-Hydrolysing) (EC 6.3.5.1), encoded by WP_000970102.1.
- 5,6-Dimethylbenzimidazole + Nicotinate D-ribonucleotide -> N1-(5-Phospho-alpha-D-ribosyl)-5,6-dimethylbenzimidazole + H+ + Nicotinate in the cytosol. Nicotinate-nucleotide dimethylbenzimidazole phosphoribosyltransferase (EC 2.4.2.21), encoded by BE95_RS11370 or WP_001166154.1.
- H+ + Nicotinate + 5-Phospho-alpha-D-ribose 1-diphosphate -> Nicotinate D-ribonucleotide + Diphosphate in the cytosol. NAPRTase (EC 2.4.2.11), encoded by BE95_RS16315 or WP_001307697.1.
- H+ + Nicotinate + alpha-D-Ribose 1-phosphate <-> Nicotinate D-ribonucleoside + phosphate in the cytosol. nucleotide phosphatase (EC 2.4.2.1), encoded by BE95_RS21015 or (WP_000084573.1 or WP_000224877.1).
- L-aspartate + O2 -> Hydrogen peroxide + H+ + Iminoaspartate in the cytosol. L-aspartate oxidase (EC 1.4.3.16), encoded by 754078.3.2879.peg.
- ATP + NAD+ -> ADP + H+ + NADP+ in the cytosol. NAD Kinase (EC 2.7.1.23), encoded by BE95_RS08595.
- dTTP + NAD+ -> dTDP + H+ + NADP+ in the cytosol. NAD kinase (dTTP) (EC 2.7.1.23), encoded by BE95_RS08595.
- ATP + H+ + NMN -> NAD+ + Diphosphate in the cytosol. nicotinamide-nucleotide adenylyltransferase (EC 2.7.7.1, 2.7.7.18), encoded by BE95_RS20985 or BE95_RS17855.
- ADP + H+ + NMN -> ATP + N-Ribosylnicotinamide in the cytosol. NMN phosphatase (EC 3.1.3.2), encoded by BE95_RS20985 or BE95_RS20815.
- phosphate + N-Ribosylnicotinamide <-> H+ + Nicotinamide + alpha-D-Ribose 1-phosphate in the cytosol. Purine-Nucleoside Phosphorylase (EC 2.4.2.-, 2.4.2.1), encoded by BE95_RS21015 or (WP_000084573.1 or WP_000224877.1).
- H2O + Nicotinamide -> Nicotinate + Ammonium in the cytosol. nicotinamidase (EC 3.5.1.19), encoded by BE95_RS12405.
- NAD+ + NADPH <-> NADH + NADP+ in the cytosol. NAD(P) transhydrogenase (B-specific) (EC 1.6.1.1), encoded by (BE95_RS02210 or WP_001120810.1) or BE95_RS13190 or (BE95_RS13195 or WP_000014036.1).

Genes: WP_001094491.1, BE95_RS08760, 754078.3.2879.peg, BE95_RS08595, 754078.3.2028.peg, WP_000970102.1, BE95_RS16315, WP_001307697.1, BE95_RS20985, BE95_RS17855, BE95_RS20815, BE95_RS12405, 754078.3.810.peg, BE95_RS11370, WP_001166154.1, 754078.3.233.peg, BE95_RS21015, WP_000084573.1, WP_000224877.1, 754078.3.952.peg, BE95_RS02210, WP_001120810.1, BE95_RS13190, BE95_RS13195, WP_000014036.1